Pathway: Selenocompound metabolism - Sphingomonas sp. MM-1
KEGG pathway sphm00450
Organism: Sphingomonas sp. MM-1 (Prokaryotes > Bacteria > Alphaproteobacteria > Sphingomonas)
Genes are placed on KEGG's reference pathway by orthology. The organism may not use every step.
Class: Metabolism > Metabolism of other amino acids

Reactions
L-Selenocysteine => L-Alanine + Hydrogen selenide. L-Selenocysteine + Reduced acceptor <=> Hydrogen selenide + L-Alanine + Acceptor (R03599, EC 4.4.1.16). Catalysed by cysteine desulfurase / selenocysteine lyase: G432_08790.
Selenate => Adenylyl selenate. ATP + Selenate <=> Diphosphate + Adenylyl selenate (R04929, EC 2.7.7.4). Catalysed by bifunctional enzyme CysN/CysC: G432_17725; sulfate adenylyltransferase subunit 2: G432_17720.
L-Selenocysteine => L-Selenocystathionine. O-Phosphorylhomoserine + L-Selenocysteine <=> L-Selenocystathionine + Orthophosphate (R04944, EC 2.5.1.48). Catalysed by cystathionine gamma-synthase: G432_20080, G432_20200.
L-Selenocystathionine => Selenohomocysteine. L-Selenocystathionine + H2O <=> Selenohomocysteine + Ammonia + Pyruvate (R04941, EC 4.4.1.13). Catalysed by cysteine-S-conjugate beta-lyase: G432_09770.
Selenohomocysteine => L-Selenomethionine. Selenohomocysteine + 5-Methyltetrahydropteroyltri-L-glutamate <=> L-Selenomethionine + Tetrahydropteroyltri-L-glutamate (R09365, EC 2.1.1.13). Catalysed by 5-methyltetrahydrofolate--homocysteine methyltransferase: G432_16555, G432_16560.
L-Selenomethionine => Methaneselenol. L-Selenomethionine + H2O <=> Methaneselenol + Ammonia + 2-Oxobutanoate (R04770, EC 4.4.1.11). Catalysed by methionine-gamma-lyase: G432_10705.
L-Selenomethionine => Selenomethionyl-tRNA(Met). ATP + L-Selenomethionine + tRNA(Met) <=> AMP + Diphosphate + Selenomethionyl-tRNA(Met) (R04773, EC 6.1.1.10). Catalysed by methionyl-tRNA synthetase: G432_00630.
L-Selenocysteine => L-Selenocystathionine. O-Succinyl-L-homoserine + L-Selenocysteine <=> L-Selenocystathionine + Succinate (R04946, EC 2.5.1.48). Catalysed by cystathionine gamma-synthase: G432_20080, G432_20200.
Selenite => Hydrogen selenide. Hydrogen selenide + 3 NADP+ + 3 H2O <=> Selenite + 3 NADPH + 5 H+ (R03596, EC 1.8.1.9). Catalysed by thioredoxin reductase (NADPH): G432_16915, G432_03025.
Methylselenic acid => Methaneselenol. 2 NADPH + 2 H+ + Methylselenic acid <=> 2 NADP+ + 2 H2O + Methaneselenol (R09372, EC 1.8.1.9). Catalysed by thioredoxin reductase (NADPH): G432_16915, G432_03025.
